One subsystem of SRR9205751.asm1 (Gibbons-Lab/2021_microbiome_course_data), a genome-scale metabolic model of an organism or community that the file does not name: 129 reactions and 107 genes.
The model file names no subsystems; reactions are grouped by the subsystem or pathway that their identifiers have in BiGG, VMH, KEGG or MetaCyc, so a group may be only a fragment of its pathway.

- Chorismate + L-Glutamine -> 4-amino-4-deoxychorismate + L-Glutamate in the cytosol. 4-amino-4-deoxychorismate synthase (EC 2.6.1.85), encoded by k141_103_175 or k141_88_86 or k141_88_87 or (k141_103_175 and k141_88_86) or (k141_88_86 and k141_88_87).
- 4-amino-4-deoxychorismate -> 4-Aminobenzoate + H+ + Pyruvate in the cytosol. 4-aminobenzoate synthase (EC 4.1.3.38), encoded by k141_103_174 or k141_103_175 or k141_28_91 or k141_88_86.
- 4-Aminobenzoate + 6-hydroxymethyl-dihydropterin pyrophosphate -> Dihydropteroate + Diphosphate in the cytosol. Dihydropteroate synthase (EC 2.5.1.15), encoded by k141_38_156.
- ATP + Dihydropteroate + L-Glutamate -> ADP + 7,8-Dihydrofolate + H+ + Phosphate in the cytosol. Dihydrofolate synthase (EC 6.3.2.12, 6.3.2.17), encoded by k141_73_35.
- 7,8-Dihydrofolate + H+ + NADPH <-> NADP+ + 5,6,7,8-Tetrahydrofolate in the cytosol. Dihydrofolate reductase (EC 1.5.1.3), encoded by k141_35_105 or k141_35_106 or k141_38_295.
- Glyceraldehyde 3-phosphate + H+ + Pyruvate -> CO2 + 1-deoxy-D-xylulose 5-phosphate in the cytosol. 1-deoxy-D-xylulose 5-phosphate synthase (EC 2.2.1.7), encoded by k141_30_50 or k141_66_74.
- 1-deoxy-D-xylulose 5-phosphate + H+ + NADPH -> 2-C-methyl-D-erythritol 4-phosphate + NADP+ in the cytosol. 1-deoxy-D-xylulose reductoisomerase (EC 1.1.1.267), encoded by k141_35_19.
- 2-C-methyl-D-erythritol 4-phosphate + CTP + H+ -> 4-(cytidine 5'-diphospho)-2-C-methyl-D-erythritol + Diphosphate in the cytosol. 2-C-methyl-D-erythritol 4-phosphate cytidylyltransferase (EC 2.7.7.60), encoded by k141_66_241 or k141_66_277.
- 4-(cytidine 5'-diphospho)-2-C-methyl-D-erythritol + ATP -> 2-phospho-4-(cytidine 5'-diphospho)-2-C-methyl-D-erythritol + ADP + H+ in the cytosol. 4-(cytidine 5'-diphospho)-2-C-methyl-D-erythritol kinase (EC 2.7.1.148), encoded by k141_88_234.
- 2-phospho-4-(cytidine 5'-diphospho)-2-C-methyl-D-erythritol -> 2-C-methyl-D-erythritol 2,4-cyclodiphosphate + CMP in the cytosol. 2-C-methyl-D-erythritol 2,4-cyclodiphosphate synthase (EC 4.6.1.12), encoded by k141_66_277.
- 2-C-methyl-D-erythritol 2,4-cyclodiphosphate + NADH -> 1-hydroxy-2-methyl-2-(E)-butenyl 4-diphosphate + H2O + NAD+ in the cytosol. 2C-methyl-D-erythritol 2,4 cyclodiphosphate dehydratase, encoded by k141_90_78.
- 1-hydroxy-2-methyl-2-(E)-butenyl 4-diphosphate + H+ + NADH -> Dimethylallyl diphosphate + H2O + NAD+ in the cytosol. 1-hydroxy-2-methyl-2-(E)-butenyl 4-diphosphate reductase (dmpp) (EC 1.17.1.2), encoded by k141_76_38.
- Dimethylallyl diphosphate + Isopentenyl diphosphate -> Geranyl diphosphate + Diphosphate in the cytosol. Dimethylallyltranstransferase (EC 2.5.1.1), encoded by k141_35_124 or k141_90_289.
- Geranyl diphosphate + Isopentenyl diphosphate -> Farnesyl diphosphate + Diphosphate in the cytosol. Geranyltranstransferase (EC 2.5.1.10), encoded by k141_35_124 or k141_38_233 or k141_90_289.
- Farnesyl diphosphate + 5 Isopentenyl diphosphate -> All-trans-Octaprenyl diphosphate + 5 Diphosphate in the cytosol. Octaprenyl pyrophosphate synthase (EC 2.5.1.90), encoded by k141_90_289.
- 1,4-Dihydroxy-2-naphthoate + H+ + All-trans-Octaprenyl diphosphate -> 2-Demethylmenaquinol 8 + CO2 + Diphosphate in the cytosol. 1,4-dihydroxy-2-naphthoate octaprenyltransferase (EC 2.5.1.74), encoded by k141_35_9.
- 2-Demethylmenaquinol 8 + S-Adenosyl-L-methionine -> S-Adenosyl-L-homocysteine + H+ + Menaquinol 8 in the cytosol. S-adenosylmethione:2-demthylmenaquinole methyltransferase (menaquinone 8) (EC 2.1.1.163), encoded by k141_27_132.
- Farnesyl diphosphate + 8 Isopentenyl diphosphate + H+ -> 8 Diphosphate + Undecaprenyl diphosphate in the cytosol. Undecaprenyl diphosphate synthase (EC 2.5.1.31), encoded by k141_38_233 or (k141_38_233 and k141_90_289).
- 1-hydroxy-2-methyl-2-(E)-butenyl 4-diphosphate + H+ + NADH -> H2O + Isopentenyl diphosphate + NAD+ in the cytosol. 1-hydroxy-2-methyl-2-(E)-butenyl 4-diphosphate reductase (ipdp) (EC 1.17.1.2), encoded by k141_76_38.
- 1-deoxy-D-xylulose 5-phosphate + NAD+ + O-Phospho-4-hydroxy-L-threonine -> CO2 + 2 H2O + H+ + NADH + Pyridoxine 5'-phosphate + Phosphate in the cytosol. Pyridoxine 5'-phosphate synthase, encoded by k141_76_1 or (k141_66_246 and k141_76_1).
- O2 + Pyridoxine 5'-phosphate -> Hydrogen peroxide + Pyridoxal 5'-phosphate in the cytosol. Pyridoxine 5'-phosphate oxidase (EC 1.4.3.5), encoded by k141_117_158.
- D-Alanine + Pyridoxal 5'-phosphate -> Pyridoxamine 5'-phosphate + Pyruvate in the cytosol. D-alanine transaminase, encoded by k141_88_346.
- H2O + O2 + Pyridoxamine 5'-phosphate -> Hydrogen peroxide + Ammonium + Pyridoxal 5'-phosphate in the cytosol. Pyridoxamine 5'-phosphate oxidase (EC 1.4.3.5), encoded by k141_117_158.
- L-Alanine + Pyridoxal 5'-phosphate -> Pyridoxamine 5'-phosphate + Pyruvate in the cytosol. Alanine transaminase, encoded by k141_88_346.
- H2O + Pyridoxal 5'-phosphate -> Phosphate + Pyridoxal in the cytosol. Pyridoxal 5-phosphate phosphatase (EC 3.1.3.74), encoded by k141_60_36.
- H2O + Pyridoxine 5'-phosphate -> Phosphate + Pyridoxine in the cytosol. Pyridoxine 5-phosphate phosphatase (EC 3.1.3.74), encoded by k141_60_36.
- ATP + Pyridoxine -> ADP + H+ + Pyridoxine 5'-phosphate in the cytosol. Pyridoxine kinase (EC 2.7.1.35), encoded by k141_31_83.
- ATP + L-Cysteine + 1-deoxy-D-xylulose 5-phosphate + L-Tyrosine -> 4-Hydroxy-benzyl alcohol + 4-Methyl-5-(2-phosphoethyl)-thiazole + L-Alanine + AMP + CO2 + H2O + H+ + Diphosphate in the cytosol. Thiazole phosphate synthesis, encoded by k141_110_71 or k141_68_21 or k141_88_259 or k141_88_262 or (k141_110_71 and k141_88_259) or (k141_88_259 and k141_88_260 and k141_88_262) or (k141_88_259 and k141_88_260 and k141_88_262 and k141_88_264).
- 2-Methyl-4-amino-5-hydroxymethylpyrimidine diphosphate + 4-Methyl-5-(2-phosphoethyl)-thiazole + H+ -> Diphosphate + Thiamin monophosphate in the cytosol. Thiamine-phosphate diphosphorylase (EC 2.5.1.3), encoded by k141_103_148 or k141_88_263.
- ATP + Thiamin monophosphate -> ADP + Thiamine diphosphate in the cytosol. Thiamine-phosphate kinase (EC 2.7.4.16), encoded by k141_83_73.
- 2-Oxoglutarate + H+ + Thiamine diphosphate -> CO2 + Succinate semialdehyde-thiamin diphosphate anion in the cytosol. 2-oxoglutarate decarboxylase (EC 4.1.1.71), encoded by k141_60_38.
- Isochorismate + Succinate semialdehyde-thiamin diphosphate anion -> 2-Succinyl-6-hydroxy-2,4-cyclohexadiene-1-carboxylate + Pyruvate + Thiamine diphosphate in the cytosol. 2-succinyl-6-hydroxy-2,4-cyclohexadiene 1-carboxylate synthase, encoded by k141_60_38.
- 2-Succinyl-6-hydroxy-2,4-cyclohexadiene-1-carboxylate -> H2O + O-Succinylbenzoate in the cytosol. O-succinylbenzoate-CoA synthase (EC 4.2.1.113), no gene assigned.
- ATP + CoA + O-Succinylbenzoate -> AMP + Diphosphate + O-Succinylbenzoyl-CoA in the cytosol. O-succinylbenzoate-CoA ligase (EC 6.2.1.26), encoded by k141_6_367.
- H+ + O-Succinylbenzoyl-CoA -> 1,4-dihydroxy-2-napthoyl-CoA + H2O in the cytosol. 1,4-dihydroxy-2-napthoyl-CoA synthase, encoded by k141_60_39.
- 1,4-dihydroxy-2-napthoyl-CoA + H2O -> CoA + 1,4-Dihydroxy-2-naphthoate + H+ in the cytosol. 1,4-dihydroxy-2-napthoyl-CoA thioesterase, encoded by k141_60_36.
- O-Succinylbenzoyl-CoA -> CoA + 1,4-Dihydroxy-2-naphthoate in the cytosol. Naphthoate synthase (EC 4.1.3.36), encoded by k141_60_39.
- H2O + Thiamine diphosphate -> H+ + Phosphate + Thiamin monophosphate in the cytosol. Thiamin pyrophosphatase (EC 3.6.1.-, 3.6.1.15), encoded by k141_90_150.
- L-Alanine + H+ + Pimeloyl-CoA <-> 8-Amino-7-oxononanoate + CO2 + CoA in the cytosol. 8-amino-7-oxononanoate synthase (EC 2.3.1.47), encoded by k141_103_30 or k141_30_15 or k141_30_98.
- 8-Amino-7-oxononanoate + S-Adenosyl-L-methionine <-> S-Adenosyl-4-methylthio-2-oxobutanoate + 7,8-Diaminononanoate in the cytosol. Adenosylmethionine-8-amino-7-oxononanoate transaminase (EC 2.6.1.62), encoded by k141_30_97.
- ATP + CO2 + 7,8-Diaminononanoate -> ADP + Dethiobiotin + 3 H+ + Phosphate in the cytosol. Dethiobiotin synthase (EC 6.3.3.3), encoded by k141_30_101.
- L-Cysteine + Dethiobiotin <-> L-Alanine + Biotin + 2 H+ in the cytosol. Biotin synthase (ala-L producing), encoded by k141_30_97.
- Dethiobiotin + 2 Sulfur <-> Biotin + Hydrogen sulfide in the cytosol. Biotin synthase (EC 2.8.1.6), encoded by k141_30_97 or k141_68_22.
- S-Adenosyl-L-methionine + Dethiobiotin + Sulfur -> Biotin + 5'-Deoxyadenosine + H+ + L-Methionine in the cytosol. Biotin synthase (EC 2.8.1.6), encoded by k141_30_97.
- 5'-Deoxyadenosine + H2O -> 5'-deoxyribose + Adenine in the cytosol. 5'-deoxyadenosine nuclosidase, no gene assigned.
- 2 S-Adenosyl-L-methionine + Dethiobiotin + Sulfur -> Biotin + 2 5'-Deoxyadenosine + 2 L-Methionine in the cytosol. DTBTST, encoded by k141_30_97.
- ATP + L-Glutamate + TRNA (Glu) -> AMP + L-Glutamyl-tRNA(Glu) + Diphosphate in the cytosol. Glutamyl-tRNA synthetase (EC 6.1.1.17, 6.1.1.24), encoded by k141_29_10 or k141_73_45.
- L-Glutamyl-tRNA(Glu) + H+ + NADPH -> L-Glutamate 1-semialdehyde + NADP+ + TRNA (Glu) in the cytosol. Glutamyl-tRNA reductase (EC 1.2.1.70), no gene assigned.
- L-Glutamate 1-semialdehyde <-> 5-Amino-4-oxopentanoate in the cytosol. Glutamate-1-semialdehyde aminotransferase (EC 5.4.3.8), no gene assigned.
- 2 5-Amino-4-oxopentanoate -> 2 H2O + H+ + Porphobilinogen in the cytosol. Porphobilinogen synthase (EC 4.2.1.24), no gene assigned.
- L-Glutamate + 2-Oxo-3-hydroxy-4-phosphobutanoate <-> 2-Oxoglutarate + O-Phospho-4-hydroxy-L-threonine in the cytosol. O-Phospho-4-hydroxy-L-threonine:2-oxoglutarate aminotransferase (EC 2.6.1.52), encoded by k141_100_90.
- 2-Oxoglutarate + H+ + Isochorismate -> 2-succinyl-5-enolpyruvyl-6-hydroxy-3-cyclohexene-1-carboxylate + CO2 in the cytosol. 2-succinyl-5-enolpyruvyl-6-hydroxy-3-cyclohexene-1-carboxylate synthase (EC 2.2.1.9), encoded by k141_60_38.
- 2-succinyl-5-enolpyruvyl-6-hydroxy-3-cyclohexene-1-carboxylate -> 2-Succinyl-6-hydroxy-2,4-cyclohexadiene-1-carboxylate + Pyruvate in the cytosol. 2-succinyl-6-hydroxy-2,4-cyclohexadiene 1-carboxylate synthase (EC 4.2.99.20), encoded by k141_60_38.
- H2O + O-Phospho-4-hydroxy-L-threonine -> 4-Hydroxy-L-threonine + Phosphate in the cytosol. 4-Hydroxy-L-threonine synthase (EC 4.2.3.1), encoded by k141_93_8.
- 4-Hydroxy-L-threonine + ATP -> ADP + H+ + O-Phospho-4-hydroxy-L-threonine in the cytosol. 4-Hydroxy-L-threonine kinase (EC 2.7.1), no gene assigned.
- Adenosyl cobinamide + ATP -> Adenosyl cobinamide phosphate + ADP + H+ in the cytosol. Adenosyl cobinamide kinase (EC 2.7.1.156), encoded by k141_35_171.
- 5-amino-1-(5-phospho-D-ribosyl)imidazole + H2O + NAD+ -> 4-Amino-2-methyl-5-phosphomethylpyrimidine + 2 Formate + 3 H+ + NADH in the cytosol. 4-amino-2-methyl-5-phosphomethylpyrimidine synthetase, encoded by k141_88_261.
- 4-Amino-2-methyl-5-phosphomethylpyrimidine + ATP -> 2-Methyl-4-amino-5-hydroxymethylpyrimidine diphosphate + ADP in the cytosol. Phosphomethylpyrimidine kinase (EC 2.7.4.7), encoded by k141_103_148 or k141_31_83.
- L-Aspartate + H+ -> Beta-Alanine + CO2 in the cytosol. Aspartate 1-decarboxylase (EC 4.1.1.11, 4.1.1.15), encoded by k141_27_79 or k141_56_2.
- Beta-Alanine + ATP + (R)-Pantoate -> AMP + H+ + (R)-Pantothenate + Diphosphate in the cytosol. Pantothenate synthase (EC 6.3.2.1), encoded by k141_27_80.
- ATP + (R)-Pantothenate -> D-4'-Phosphopantothenate + ADP + H+ in the cytosol. Pantothenate kinase (EC 2.7.1.33), no gene assigned.
- D-4'-Phosphopantothenate + CTP + L-Cysteine -> N-((R)-4-Phosphopantothenoyl)-L-cysteine + CMP + H+ + Diphosphate in the cytosol. Phosphopantothenate-cysteine ligase (EC 6.3.2.5), encoded by k141_30_6.
- N-((R)-4-Phosphopantothenoyl)-L-cysteine + H+ -> CO2 + Pantetheine 4'-phosphate in the cytosol. Phosphopantothenoylcysteine decarboxylase (EC 4.1.1.36), encoded by k141_30_6.
- ATP + H+ + Pantetheine 4'-phosphate -> Dephospho-CoA + Diphosphate in the cytosol. Pantetheine-phosphate adenylyltransferase (EC 2.7.7.3), encoded by k141_6_159.
- ATP + Dephospho-CoA -> ADP + CoA + H+ in the cytosol. Dephospho-CoA kinase (EC 2.7.1.24), encoded by k141_33_88.
- L-Aspartate + Ubiquinone-8 -> H+ + Iminoaspartate + Ubiquinol-8 in the cytosol. L-aspartate oxidase, encoded by k141_90_200.
- Dihydroxyacetone phosphate + Iminoaspartate -> 2 H2O + Phosphate + Quinolinate in the cytosol. Quinolinate synthase (EC 2.5.1.72), encoded by k141_90_162.
- 2 H+ + 5-Phospho-alpha-D-ribose 1-diphosphate + Quinolinate -> CO2 + Nicotinate D-ribonucleotide + Diphosphate in the cytosol. Nicotinate-nucleotide diphosphorylase (carboxylating) (EC 2.4.2.19), encoded by k141_6_14.
- L-Aspartate + Menaquinone 8 -> H+ + Iminoaspartate + Menaquinol 8 in the cytosol. L-aspartate oxidase, encoded by k141_90_200.
- L-Aspartate + Fumarate -> H+ + Iminoaspartate + Succinate in the cytosol. L-aspartate oxidase (EC 1.5.99), encoded by k141_90_200.
- L-Aspartate + O2 -> Hydrogen peroxide + H+ + Iminoaspartate in the cytosol. L-aspartate oxidase (EC 1.4.3.16), encoded by k141_90_200.
- ATP + CoA + Pimelate -> AMP + Pimeloyl-CoA + Diphosphate in the cytosol. 6-carboxyhexanoate-CoA ligase (EC 6.2.1.14), no gene assigned.
- D-Ribulose 5-phosphate -> 3,4-dihydroxy-2-butanone 4-phosphate + Formate in the cytosol. 3,4-Dihydroxy-2-butanone-4-phosphate synthase (EC 4.1.99.12), encoded by k141_77_7.
- 4-(1-D-Ribitylamino)-5-aminouracil + 3,4-dihydroxy-2-butanone 4-phosphate -> 6,7-Dimethyl-8-(1-D-ribityl)lumazine + 2 H2O + Phosphate in the cytosol. Riboflavin synthase (EC 2.5.1.78, 2.5.1.9), encoded by k141_27_101 or k141_73_51 or (k141_27_101 and k141_73_51).
- 2 6,7-Dimethyl-8-(1-D-ribityl)lumazine -> 4-(1-D-Ribitylamino)-5-aminouracil + Riboflavin C17H20N4O6 in the cytosol. Riboflavin synthase (EC 2.5.1.9), encoded by k141_27_101 or k141_73_51 or (k141_27_101 and k141_73_51).
- ATP + Riboflavin C17H20N4O6 -> ADP + FMN C17H19N4O9P + H+ in the cytosol. Riboflavin kinase (EC 2.7.1.26), encoded by k141_90_93.
- ATP + FMN C17H19N4O9P + H+ -> FAD + Diphosphate in the cytosol. FMN adenylyltransferase (EC 2.7.7.2), encoded by k141_90_93.
- FMN C17H19N4O9P + H+ + NADPH -> Reduced FMN + NADP+ in the cytosol. FMN reductase (EC 1.5.1.-, 1.5.1.38, 1.5.1.39), encoded by k141_30_55 or k141_88_71.
- 2,3-dihydroxybenzoylserine + H2O -> 2,3-Dihydroxybenzoate + L-Serine in the cytosol. 2 3 dihydroxybenzoylserine hydrolase, no gene assigned.
- 2,3-Dihydro-2,3-dihydroxybenzoate + NAD+ <-> 2,3-Dihydroxybenzoate + H+ + NADH in the cytosol. 2,3-dihydro-2,3-dihydroxybenzoate dehydrogenase (EC 1.3.1.28), encoded by k141_38_295.
- ATP + 1-deoxy-D-xylulose -> ADP + 1-deoxy-D-xylulose 5-phosphate + H+ in the cytosol. 1-Deoxy-D-xylulose kinase (EC 2.7.1), encoded by k141_103_146 or k141_49_9.
- D-Erythrose 4-phosphate + H2O + NAD+ <-> 4-Phospho-D-erythronate + 2 H+ + NADH in the cytosol. Erythrose 4-phosphate dehydrogenase (EC 1.2.1.72), encoded by k141_27_91.
- 4-Phospho-D-erythronate + NAD+ <-> H+ + NADH + 2-Oxo-3-hydroxy-4-phosphobutanoate in the cytosol. Erythronate 4-phosphate (4per) dehydrogenase (EC 1.1.1.290), encoded by k141_110_13 or k141_6_3.
- ATP + GDP -> AMP + H+ + Guanosine 3',5'-bis(diphosphate) in the cytosol. GDP diphosphokinase (EC 2.7.6.5), encoded by k141_66_146 or k141_88_299.
- H2O + Guanosine 3',5'-bis(diphosphate) -> GDP + Diphosphate in the cytosol. Guanosine-3',5'-bis(diphosphate) 3'-diphosphatase (EC 3.1.7.2), encoded by k141_66_146 or k141_76_32.
- Oxidized glutathione + H+ + NADPH <-> 2 Reduced glutathione + NADP+ in the cytosol. Glutathione oxidoreductase (EC 1.8.1.7), encoded by k141_59_57 or k141_90_52.
- Formaldehyde + Reduced glutathione <-> Hydroxymethylglutathione in the cytosol. Formaldehyde glutathione ligase (spontaneous) (EC 4.4.1.22), spontaneous (no gene).
- Hydroxymethylglutathione + NAD+ <-> S-Formylglutathione + H+ + NADH in the cytosol. Formaldehyde dehydrogenase (EC 1.1.1.284), encoded by k141_31_20 or k141_38_99.
- S-Formylglutathione + H2O -> Formate + Reduced glutathione + H+ in the cytosol. S-Formylglutathione hydralase (EC 3.1.2.12), encoded by k141_82_81.
- Reduced glutathione + H2O -> Cys Gly + L-Glutamate in the periplasm. Glutathione hydralase (periplasmic) (EC 3.4.19.13), no gene assigned.
- GTP + H2O -> 2-Amino-4-hydroxy-6-(erythro-1,2,3-trihydroxypropyl)dihydropteridine triphosphate + Formate + H+ in the cytosol. GTP cyclohydrolase I (EC 3.5.4.16), encoded by k141_66_233.
- 2-Amino-4-hydroxy-6-(erythro-1,2,3-trihydroxypropyl)dihydropteridine triphosphate + H2O -> Dihydroneopterin monophosphate + H+ + Diphosphate in the cytosol. Dihydroneopterin triphosphate pyrophosphatase (EC 3.6.1.67), encoded by k141_100_106 or k141_68_11 or k141_6_289.
- Dihydroneopterin monophosphate + H2O -> Dihydroneopterin + Phosphate in the cytosol. Dihydroneopterin monophosphate dephosphorylase (EC 3.6.1.-), encoded by k141_100_106 or k141_68_11.
- Dihydroneopterin <-> 6-hydroxymethyl dihydropterin + Glycolaldehyde in the cytosol. Dihydroneopterin aldolase reversible (EC 4.1.2.25), encoded by k141_117_91.
- 6-hydroxymethyl dihydropterin + ATP -> 6-hydroxymethyl-dihydropterin pyrophosphate + AMP + H+ in the cytosol. 6-hydroxymethyl-dihydropterin pyrophosphokinase (EC 2.7.6.3), encoded by k141_38_156 or k141_90_227.
- GTP + 3 H2O -> 2,5-Diamino-6-(ribosylamino)-4-(3H)-pyrimidinone 5'-phosphate + Formate + 2 H+ + Diphosphate in the cytosol. GTP cyclohydrolase II (25drapp) (EC 3.5.4.25), encoded by k141_77_7.
- 2,5-Diamino-6-(ribosylamino)-4-(3H)-pyrimidinone 5'-phosphate + H2O + H+ -> 5-Amino-6-(5'-phosphoribosylamino)uracil + Ammonium in the cytosol. Diaminohydroxyphosphoribosylaminopryrimidine deaminase (25drapp) (EC 3.5.4.26), encoded by k141_38_235.
- 5-Amino-6-(5'-phosphoribosylamino)uracil + H+ + NADPH -> 5-Amino-6-(5'-phosphoribitylamino)uracil + NADP+ in the cytosol. 5-amino-6-(5-phosphoribosylamino)uracil reductase (EC 1.1.1.193), encoded by k141_38_235.
- 5-Amino-6-(5'-phosphoribitylamino)uracil + H2O -> 4-(1-D-Ribitylamino)-5-aminouracil + Phosphate in the cytosol. Pyrimidine phosphatase (EC 3.1.3.-, 3.1.3.104), encoded by k141_66_27 or (k141_27_101 and k141_73_51).
- ATP + GTP -> AMP + Guanosine 3'-diphosphate 5'-triphosphate + H+ in the cytosol. GTP diphosphokinase (EC 2.7.6.5), encoded by k141_66_146 or k141_88_299.
- Guanosine 3'-diphosphate 5'-triphosphate + H2O -> GTP + Diphosphate in the cytosol. Guanosine 3'-diphosphate 5'-triphosphate 3'-diphosphatase (EC 3.1.7.2), encoded by k141_66_146 or k141_76_32.
- 4-Methyl-5-(2-hydroxyethyl)-thiazole + ATP -> 4-Methyl-5-(2-phosphoethyl)-thiazole + ADP + H+ in the cytosol. Hydroxyethylthiazole kinase (EC 2.7.1.50), encoded by k141_68_21 or k141_88_263.
- 4-Amino-5-hydroxymethyl-2-methylpyrimidine + ATP -> 4-Amino-2-methyl-5-phosphomethylpyrimidine + ADP + H+ in the cytosol. Hydroxymethylpyrimidine kinase (ATP) (EC 2.7.1.49), encoded by k141_103_148.
- Chorismate <-> Isochorismate in the cytosol. Isochorismate synthase (EC 5.4.4.2), encoded by k141_60_37 or k141_60_38.
- H2O + Isochorismate -> 2,3-Dihydro-2,3-dihydroxybenzoate + Pyruvate in the cytosol. Isochorismatase (EC 3.3.2.1), no gene assigned.
- ATP + Lipoate + H+ -> Lipoyl-AMP + Diphosphate in the cytosol. Lipoate-ATP adenylate transferase (EC 2.7.7.63, 6.3.1.20), encoded by k141_23_30.
- Lipoyl-AMP -> AMP + Lipoate (protein bound) in the cytosol. Lipoyl-adenylate protein ligase, encoded by k141_23_30.
- 3-Methyl-2-oxobutanoate + H2O + 5,10-Methylenetetrahydrofolate -> 2-Dehydropantoate + 5,6,7,8-Tetrahydrofolate in the cytosol. 3-methyl-2-oxobutanoate hydroxymethyltransferase (EC 2.1.2.11), encoded by k141_88_297.
- 2-Dehydropantoate + H+ + NADPH -> NADP+ + (R)-Pantoate in the cytosol. 2-dehydropantoate 2-reductase (EC 1.1.1.169), encoded by k141_35_140.
- H2O + NAD+ -> AMP + 2 H+ + NMN in the cytosol. NAD diphosphatase (EC 3.6.1.22, 3.6.1.9), encoded by k141_103_5 or k141_6_32.
- ATP + H+ + NMN -> NAD+ + Diphosphate in the cytosol. Nicotinamide-nucleotide adenylyltransferase (EC 2.7.7.1, 2.7.7.18), encoded by k141_35_11.
- H2O + NMN -> Ammonium + Nicotinate D-ribonucleotide in the cytosol. Nicotinamide-nucleotide amidase (EC 3.5.1.42), encoded by k141_99_84.
- ATP + NAD+ -> ADP + H+ + NADP+ in the cytosol. NAD kinase (EC 2.7.1.23), encoded by k141_66_247.
- H2O + NAD+ -> ADPribose + H+ + Nicotinamide in the cytosol. NAD nucleosidase (EC 3.2.2.5, 3.2.2.6, 3.5.1.-), no gene assigned.
- H2O + Nicotinamide -> Nicotinate + Ammonium in the cytosol. Nicotinamidase (EC 3.5.1.19), encoded by k141_93_42.
- ATP + H2O + Nicotinate + 5-Phospho-alpha-D-ribose 1-diphosphate -> ADP + Nicotinate D-ribonucleotide + Phosphate + Diphosphate in the cytosol. Nicotinic acid mononucleotide pyrophosphorylase (EC 6.3.4.21), encoded by k141_107_10.
- ATP + Deamino-NAD+ + Ammonium -> AMP + H+ + NAD+ + Diphosphate in the cytosol. NAD synthase (nh3) (EC 6.3.1.5, 6.3.5.1), encoded by k141_16_33.
- ATP + Pyridoxamine -> ADP + H+ + Pyridoxamine 5'-phosphate in the cytosol. Pyridoxamine kinase (EC 2.7.1.35), encoded by k141_31_83.
- ATP + Thiamin -> ADP + H+ + Thiamin monophosphate in the cytosol. Thiamine kinase (EC 2.7.1.89), no gene assigned.
- S-Adenosyl-L-methionine + NADPH + L-Tyrosine -> P-Cresol + 5'-Deoxyadenosine + Dehydroglycine + H+ + L-Methionine + NADP+ in the cytosol. Tyrosine lyase (EC 4.1.99.19), encoded by k141_88_262.
- Hydroxymethylbilane -> H2O + Uroporphyrinogen III in the cytosol. Uroporphyrinogen-III synthase (EC 4.2.1.75), no gene assigned.
- 2 S-Adenosyl-L-methionine + Uroporphyrinogen III -> 2 S-Adenosyl-L-homocysteine + Dihydrosirohydrochlorin + H+ in the cytosol. Uroporphyrinogen methyltransferase (EC 2.1.1.107), encoded by k141_93_64.
- Dihydrosirohydrochlorin + NAD+ -> H+ + NADH + Sirohydrochlorin in the cytosol. Sirohydrochlorin dehydrogenase (NAD) (EC 1.3.1.76), encoded by k141_93_64.
- Fe2+ + Sirohydrochlorin -> 3 H+ + Siroheme in the cytosol. Sirohydrochlorin ferrochelatase (EC 4.99.1.4), encoded by k141_93_64.
- 4 H+ + Uroporphyrinogen III -> 4 CO2 + Coproporphyrinogen III in the cytosol. Uroporphyrinogen decarboxylase (uroporphyrinogen III) (EC 4.1.1.37), no gene assigned.
- Coproporphyrinogen III + 2 H+ + O2 -> 2 CO2 + 2 H2O + Protoporphyrinogen IX in the cytosol. Coproporphyrinogen oxidase (O2 required) (EC 1.3.3.3), encoded by k141_93_156.
- 1.5 O2 + Protoporphyrinogen IX -> 3 H2O + Protoporphyrin in the cytosol. Protoporphyrinogen oxidase (aerobic) (EC 1.3.3.4), encoded by k141_38_236.
- Fe2+ + Protoporphyrin -> 2 H+ + Protoheme in the cytosol. Ferrochelatase (EC 4.99.1.1), encoded by k141_100_26.
- 2 S-Adenosyl-L-methionine + Coproporphyrinogen III -> 2 CO2 + 2 5'-Deoxyadenosine + 2 L-Methionine + Protoporphyrinogen IX in the cytosol. Oxygen Independent coproporphyrinogen-III oxidase (EC 1.3.98.3, 1.3.99.22), encoded by k141_30_39 or k141_93_156.

Genes: k141_93_8, k141_103_174, k141_103_175, k141_28_91, k141_88_86, k141_88_87, k141_35_171, k141_88_346, k141_30_97, k141_27_132, k141_88_261, k141_103_30, k141_30_15, k141_30_98, k141_38_235, k141_27_79, k141_56_2, k141_90_200, k141_68_22, k141_88_234, k141_93_156, k141_30_39, k141_77_7, k141_30_101, k141_38_295, k141_35_105, k141_35_106, k141_73_35, k141_35_9, k141_60_39, k141_60_36, k141_117_91, k141_38_156, k141_35_124, k141_90_289, k141_76_38, k141_100_106, k141_68_11, k141_6_289, k141_33_88, k141_35_140, k141_35_19, k141_30_50, k141_66_74, k141_103_146, k141_49_9, k141_27_91, k141_31_20, k141_38_99, k141_100_26, k141_90_93, k141_30_55, k141_88_71, k141_66_146, k141_88_299, k141_76_32, k141_29_10, k141_73_45, k141_38_233, k141_59_57, k141_90_52, k141_66_233, k141_68_21, k141_88_263, k141_103_148, k141_90_227, k141_60_37, k141_60_38, k141_23_30, k141_90_78, k141_66_277, k141_66_241, k141_88_297, k141_103_5, k141_6_32, k141_66_247, k141_16_33, k141_107_10, k141_35_11, k141_99_84, k141_93_42, k141_6_14, k141_100_90, k141_27_80, k141_117_158, k141_76_1, k141_66_246, k141_110_13, k141_6_3, k141_66_27, k141_27_101, k141_73_51, k141_31_83, k141_30_6, k141_38_236, k141_6_159, k141_90_162, k141_82_81, k141_93_64, k141_6_367, k141_90_150, k141_110_71, k141_88_259, k141_88_262, k141_88_260, k141_88_264, k141_83_73

Subsystem: Cofactor and Prosthetic Group Biosynthesis